Roseibacterium-elongatum (paromita98/RECONSTRUCTION-OF-GENOME-SCALE-METABOLIC-MODEL): pyruvate fermentation to (R)-acetoin II
Organism: Roseicyclus elongatus
7 reactions and 1 gene.

- H+ + 2 Pyruvate => CO2 + ALCTT in the cytosol. pyruvate:pyruvate acetaldehydetransferase (decarboxylating) (EC 2.2.1.6, 4.1.3.18), encoded by NZ_CP004372_1_2994603_2996321.
- ALCTT + TPP <=> Pyruvate + 2-Hydroxyethyl-ThPP in the cytosol. 2-Acetolactate pyruvate-lyase (carboxylating) (EC 2.2.1.6, 4.1.3.18), encoded by NZ_CP004372_1_2994603_2996321.
- H+ + Pyruvate + TPP => CO2 + 2-Hydroxyethyl-ThPP in the cytosol. pyruvate:thiamin diphosphate acetaldehydetransferase (decarboxylating) (EC 2.2.1.6, 4.1.3.18), encoded by NZ_CP004372_1_2994603_2996321.
- 2-Hydroxyethyl-ThPP + 2-Oxobutyrate <=> TPP + 2-Aceto-2-hydroxybutanoate in the cytosol. (S)-2-Aceto-2-hydroxybutanoate pyruvate-lyase (carboxylating) (EC 2.2.1.6, 4.1.3.18), encoded by NZ_CP004372_1_2994603_2996321.
- TPP + (2S)-2-hydroxy-2-methyl-3-oxobutanoate <=> Pyruvate + 2-Hydroxyethyl-ThPP in the cytosol. (S)-2-Acetolactate pyruvate-lyase (carboxylating) (EC 2.2.1.6, 4.1.3.18), encoded by NZ_CP004372_1_2994603_2996321.
- H+ + Pyruvate + 2-Oxobutyrate => CO2 + 2-Aceto-2-hydroxybutanoate in the cytosol. pyruvate:2-oxobutanoate acetaldehydetransferase (decarboxylating) (EC 2.2.1.6, 4.1.3.18), encoded by NZ_CP004372_1_2994603_2996321.
- H+ + 2 Pyruvate => CO2 + (2S)-2-hydroxy-2-methyl-3-oxobutanoate in the cytosol. pyruvate:pyruvate acetaldehydetransferase (decarboxylating) (EC 2.2.1.6, 4.1.3.18), encoded by NZ_CP004372_1_2994603_2996321.